Alanine and aspartate metabolism in Helicobacter pylori Hp A 5
Subsystem of AGORA2 Helicobacter pylori Hp A 5, a genome-scale metabolic model of Helicobacter pylori Hp A 5, version 2.01. It holds 10 reactions and 10 genes.
Reactions are grouped by the subsystem they have in other AGORA2 strains.

reaction | equation | compartment | EC | gene rule | PMID
L-alanine dehydrogenase | L-alanine + Water + Nicotinamide adenine dinucleotide => proton + Nicotinamide adenine dinucleotide - reduced + Ammonium + Pyruvate | cytoplasm | 1.4.1.1 | 992033.3.1391.peg | -
Alanine Racemase | L-alanine <=> D-alanine | cytoplasm | 5.1.1.1 | 992033.3.1574.peg | -
D-alanine--D-alanine ligase (EC 6.3.2.4) | 2 D-alanine + ATP => ADP + D-Alanyl-D-alanine + proton + hydrogenphosphate | cytoplasm | 6.3.2.4 | - | -
D-Amino acid dehydrogenase | D-alanine + Flavin adenine dinucleotide oxidized + Water => Flavin adenine dinucleotide reduced + Ammonium + Pyruvate | cytoplasm | 1.4.99.1 | AYS52_RS07450 | -
Argininosuccinate Lyase | N(omega)-(L-Arginino)succinate <=> L-arginine + Fumarate | cytoplasm | 4.3.2.1 | 992033.3.579_25.peg | -
L Aspartate ammonia ligase ADP forming, irreversible | L-aspartate + ATP + Ammonium => ADP + L-asparagine + proton + hydrogenphosphate | cytoplasm | - | WP_001197162.1 | -
L-Asparagine:hydroxylamine gamma-aspartyltransferase | L-asparagine + proton + Hydroxylamine <=> L-Aspartylhydroxamate + Ammonium | cytoplasm | - | WP_000117365.1 | -
L-Asparagine Amidohydrolase / Cyanoamino Acid Metabolism / Nitrogen Metabolism Ec:3.5.1.1 Ec:3.5.1.38 | L-asparagine + Water => L-aspartate + Ammonium | cytoplasm | 3.5.1.38 | 992033.3.916_15.peg | -
L-aspartase | L-aspartate => Fumarate + Ammonium | cytoplasm | 4.3.1.1 | WP_001217511.1 or AYS52_RS03975 | -
Aspartate Transaminase | 2-Oxoglutarate + L-aspartate <=> L-glutamate + Oxaloacetate | cytoplasm | 2.6.1.1 | 992033.3.858.peg | -

Genes: 992033.3.1391.peg, 992033.3.1574.peg, 992033.3.579_25.peg, WP_001197162.1, WP_001217511.1, AYS52_RS03975, 992033.3.858.peg, AYS52_RS07450, WP_000117365.1, 992033.3.916_15.peg